Fatty acid metabolism - Citrifermentans bremense
KEGG pathway gbn01212
Organism: Citrifermentans bremense (Prokaryotes > Bacteria > Thermodesulfobacteriota > Citrifermentans)
Projected from a reference pathway through KEGG orthologs, so not all of it need apply to this organism.
Class: Pathway map

[Fatty acid biosynthesis, elongation (module M00083, complete in this genome)]
1) Acetyl-[acyl-carrier protein] + Malonyl-[acyl-carrier protein] => Acetoacetyl-[acp]. Acetyl-[acyl-carrier protein] + Malonyl-[acyl-carrier protein] <=> Acetoacetyl-[acp] + CO2 + Acyl-carrier protein (R04355, EC 2.3.1.179). Catalysed by 3-oxoacyl-[acyl-carrier-protein] synthase II: fabF-2 (GEOBRER4_10990).
2) Acetoacetyl-[acp] => (3R)-3-Hydroxybutanoyl-[acyl-carrier protein]. (3R)-3-Hydroxybutanoyl-[acyl-carrier protein] + NADP+ <=> Acetoacetyl-[acp] + NADPH + H+ (R04533, EC 1.1.1.100). Catalysed by 3-oxoacyl-[acyl-carrier protein] reductase: GEOBRER4_29890.
3) (3R)-3-Hydroxybutanoyl-[acyl-carrier protein] => But-2-enoyl-[acyl-carrier protein]. (3R)-3-Hydroxybutanoyl-[acyl-carrier protein] <=> But-2-enoyl-[acyl-carrier protein] + H2O (R04428, EC 4.2.1.59). Catalysed by 3-hydroxyacyl-[acyl-carrier-protein] dehydratase: fabZ (GEOBRER4_32890).
4) But-2-enoyl-[acyl-carrier protein] => Butyryl-[acp]. Butyryl-[acp] + NAD+ <=> But-2-enoyl-[acyl-carrier protein] + NADH + H+ (R04429, EC 1.3.1.9). Catalysed by enoyl-[acyl-carrier protein] reductase I: fabI (GEOBRER4_14080). Alternatively: Butyryl-[acp] + NADP+ <=> But-2-enoyl-[acyl-carrier protein] + NADPH + H+ (R04430, EC 1.3.1.10). Catalysed by enoyl-[acyl-carrier protein] reductase I: fabI.
5) Butyryl-[acp] + Malonyl-[acyl-carrier protein] => 3-Oxohexanoyl-[acp]. Butyryl-[acp] + Malonyl-[acyl-carrier protein] <=> 3-Oxohexanoyl-[acp] + CO2 + Acyl-carrier protein (R04952, EC 2.3.1.179). Catalysed by 3-oxoacyl-[acyl-carrier-protein] synthase II: fabF-2.
6) 3-Oxohexanoyl-[acp] => (3R)-3-Hydroxyhexanoyl-[acyl-carrier protein]. (3R)-3-Hydroxyhexanoyl-[acyl-carrier protein] + NADP+ <=> 3-Oxohexanoyl-[acp] + NADPH + H+ (R04953, EC 1.1.1.100). Catalysed by 3-oxoacyl-[acyl-carrier protein] reductase: GEOBRER4_29890.
7) (3R)-3-Hydroxyhexanoyl-[acyl-carrier protein] => trans-Hex-2-enoyl-[acp]. (3R)-3-Hydroxyhexanoyl-[acyl-carrier protein] <=> trans-Hex-2-enoyl-[acp] + H2O (R04954, EC 4.2.1.59). Catalysed by 3-hydroxyacyl-[acyl-carrier-protein] dehydratase: fabZ.
8) trans-Hex-2-enoyl-[acp] => Hexanoyl-[acp]. Hexanoyl-[acp] + NAD+ <=> trans-Hex-2-enoyl-[acp] + NADH + H+ (R04955, EC 1.3.1.9). Catalysed by enoyl-[acyl-carrier protein] reductase I: fabI. Alternatively: Hexanoyl-[acp] + NADP+ <=> trans-Hex-2-enoyl-[acp] + NADPH + H+ (R04956, EC 1.3.1.10). Catalysed by enoyl-[acyl-carrier protein] reductase I: fabI.
9) Hexanoyl-[acp] + Malonyl-[acyl-carrier protein] => 3-Oxooctanoyl-[acp]. Hexanoyl-[acp] + Malonyl-[acyl-carrier protein] <=> 3-Oxooctanoyl-[acp] + CO2 + Acyl-carrier protein (R04957, EC 2.3.1.179). Catalysed by 3-oxoacyl-[acyl-carrier-protein] synthase II: fabF-2.
10) 3-Oxooctanoyl-[acp] => (3R)-3-Hydroxyoctanoyl-[acyl-carrier protein]. (3R)-3-Hydroxyoctanoyl-[acyl-carrier protein] + NADP+ <=> 3-Oxooctanoyl-[acp] + NADPH + H+ (R04536, EC 1.1.1.100). Catalysed by 3-oxoacyl-[acyl-carrier protein] reductase: GEOBRER4_29890.
11) (3R)-3-Hydroxyoctanoyl-[acyl-carrier protein] => trans-Oct-2-enoyl-[acp]. (3R)-3-Hydroxyoctanoyl-[acyl-carrier protein] <=> trans-Oct-2-enoyl-[acp] + H2O (R04537, EC 4.2.1.59). Catalysed by 3-hydroxyacyl-[acyl-carrier-protein] dehydratase: fabZ.
12) trans-Oct-2-enoyl-[acp] => Octanoyl-[acp]. Octanoyl-[acp] + NAD+ <=> trans-Oct-2-enoyl-[acp] + NADH + H+ (R04958, EC 1.3.1.9). Catalysed by enoyl-[acyl-carrier protein] reductase I: fabI. Alternatively: Octanoyl-[acp] + NADP+ <=> trans-Oct-2-enoyl-[acp] + NADPH + H+ (R04959, EC 1.3.1.10). Catalysed by enoyl-[acyl-carrier protein] reductase I: fabI.
13) Octanoyl-[acp] + Malonyl-[acyl-carrier protein] => 3-Oxodecanoyl-[acp]. Octanoyl-[acp] + Malonyl-[acyl-carrier protein] <=> 3-Oxodecanoyl-[acp] + CO2 + Acyl-carrier protein (R04960, EC 2.3.1.179). Catalysed by 3-oxoacyl-[acyl-carrier-protein] synthase II: fabF-2.
14) 3-Oxodecanoyl-[acp] => (3R)-3-Hydroxydecanoyl-[acyl-carrier protein]. (3R)-3-Hydroxydecanoyl-[acyl-carrier protein] + NADP+ <=> 3-Oxodecanoyl-[acp] + NADPH (R04534, EC 1.1.1.100). Catalysed by 3-oxoacyl-[acyl-carrier protein] reductase: GEOBRER4_29890.
15) (3R)-3-Hydroxydecanoyl-[acyl-carrier protein] => trans-Dec-2-enoyl-[acp]. (3R)-3-Hydroxydecanoyl-[acyl-carrier protein] <=> trans-Dec-2-enoyl-[acp] + H2O (R04535, EC 4.2.1.59). Catalysed by 3-hydroxyacyl-[acyl-carrier-protein] dehydratase: fabZ.
16) trans-Dec-2-enoyl-[acp] => Decanoyl-[acp]. Decanoyl-[acp] + NAD+ <=> trans-Dec-2-enoyl-[acp] + NADH + H+ (R04961, EC 1.3.1.9). Catalysed by enoyl-[acyl-carrier protein] reductase I: fabI. Alternatively: Decanoyl-[acp] + NADP+ <=> trans-Dec-2-enoyl-[acp] + NADPH + H+ (R04962, EC 1.3.1.10). Catalysed by enoyl-[acyl-carrier protein] reductase I: fabI.
17) Decanoyl-[acp] + Malonyl-[acyl-carrier protein] => 3-Oxododecanoyl-[acp]. Decanoyl-[acp] + Malonyl-[acyl-carrier protein] <=> 3-Oxododecanoyl-[acp] + CO2 + Acyl-carrier protein (R04963, EC 2.3.1.179). Catalysed by 3-oxoacyl-[acyl-carrier-protein] synthase II: fabF-2.
18) 3-Oxododecanoyl-[acp] => (3R)-3-Hydroxydodecanoyl-[acyl-carrier protein]. (3R)-3-Hydroxydodecanoyl-[acyl-carrier protein] + NADP+ <=> 3-Oxododecanoyl-[acp] + NADPH + H+ (R04964, EC 1.1.1.100). Catalysed by 3-oxoacyl-[acyl-carrier protein] reductase: GEOBRER4_29890.
19) (3R)-3-Hydroxydodecanoyl-[acyl-carrier protein] => trans-Dodec-2-enoyl-[acp]. (3R)-3-Hydroxydodecanoyl-[acyl-carrier protein] <=> trans-Dodec-2-enoyl-[acp] + H2O (R04965, EC 4.2.1.59). Catalysed by 3-hydroxyacyl-[acyl-carrier-protein] dehydratase: fabZ.
20) trans-Dodec-2-enoyl-[acp] => Dodecanoyl-[acyl-carrier protein]. Dodecanoyl-[acyl-carrier protein] + NAD+ <=> trans-Dodec-2-enoyl-[acp] + NADH + H+ (R04724, EC 1.3.1.9). Catalysed by enoyl-[acyl-carrier protein] reductase I: fabI. Alternatively: Dodecanoyl-[acyl-carrier protein] + NADP+ <=> trans-Dodec-2-enoyl-[acp] + NADPH + H+ (R04725, EC 1.3.1.10). Catalysed by enoyl-[acyl-carrier protein] reductase I: fabI.
21) Dodecanoyl-[acyl-carrier protein] + Malonyl-[acyl-carrier protein] => 3-Oxotetradecanoyl-[acp]. Dodecanoyl-[acyl-carrier protein] + Malonyl-[acyl-carrier protein] <=> 3-Oxotetradecanoyl-[acp] + CO2 + Acyl-carrier protein (R04726, EC 2.3.1.179). Catalysed by 3-oxoacyl-[acyl-carrier-protein] synthase II: fabF-2.
22) 3-Oxotetradecanoyl-[acp] => (3R)-3-Hydroxytetradecanoyl-[acyl-carrier protein]. (3R)-3-Hydroxytetradecanoyl-[acyl-carrier protein] + NADP+ <=> 3-Oxotetradecanoyl-[acp] + NADPH + H+ (R04566, EC 1.1.1.100). Catalysed by 3-oxoacyl-[acyl-carrier protein] reductase: GEOBRER4_29890.
23) (3R)-3-Hydroxytetradecanoyl-[acyl-carrier protein] => trans-Tetradec-2-enoyl-[acp]. (3R)-3-Hydroxytetradecanoyl-[acyl-carrier protein] <=> trans-Tetradec-2-enoyl-[acp] + H2O (R04568, EC 4.2.1.59). Catalysed by 3-hydroxyacyl-[acyl-carrier-protein] dehydratase: fabZ.
24) trans-Tetradec-2-enoyl-[acp] => Tetradecanoyl-[acp]. Tetradecanoyl-[acp] + NAD+ <=> trans-Tetradec-2-enoyl-[acp] + NADH + H+ (R04966, EC 1.3.1.9). Catalysed by enoyl-[acyl-carrier protein] reductase I: fabI. Alternatively: Tetradecanoyl-[acp] + NADP+ <=> trans-Tetradec-2-enoyl-[acp] + NADPH + H+ (R04967, EC 1.3.1.10). Catalysed by enoyl-[acyl-carrier protein] reductase I: fabI.
25) Tetradecanoyl-[acp] + Malonyl-[acyl-carrier protein] => 3-Oxohexadecanoyl-[acp]. Tetradecanoyl-[acp] + Malonyl-[acyl-carrier protein] <=> 3-Oxohexadecanoyl-[acp] + CO2 + Acyl-carrier protein (R04968, EC 2.3.1.179). Catalysed by 3-oxoacyl-[acyl-carrier-protein] synthase II: fabF-2.
26) 3-Oxohexadecanoyl-[acp] => (3R)-3-Hydroxypalmitoyl-[acyl-carrier protein]. (3R)-3-Hydroxypalmitoyl-[acyl-carrier protein] + NADP+ <=> 3-Oxohexadecanoyl-[acp] + NADPH + H+ (R04543, EC 1.1.1.100). Catalysed by 3-oxoacyl-[acyl-carrier protein] reductase: GEOBRER4_29890.
27) (3R)-3-Hydroxypalmitoyl-[acyl-carrier protein] => trans-Hexadec-2-enoyl-[acp]. (3R)-3-Hydroxypalmitoyl-[acyl-carrier protein] <=> trans-Hexadec-2-enoyl-[acp] + H2O (R04544, EC 4.2.1.59). Catalysed by 3-hydroxyacyl-[acyl-carrier-protein] dehydratase: fabZ.
28) trans-Hexadec-2-enoyl-[acp] => Hexadecanoyl-[acp]. Hexadecanoyl-[acp] + NAD+ <=> trans-Hexadec-2-enoyl-[acp] + NADH + H+ (R04969, EC 1.3.1.9). Catalysed by enoyl-[acyl-carrier protein] reductase I: fabI. Alternatively: Hexadecanoyl-[acp] + NADP+ <=> trans-Hexadec-2-enoyl-[acp] + NADPH + H+ (R04970, EC 1.3.1.10). Catalysed by enoyl-[acyl-carrier protein] reductase I: fabI.

[Fatty acid biosynthesis, initiation (module M00082, complete in this genome)]
1) Acetyl-CoA => Malonyl-CoA. ATP + Acetyl-CoA + HCO3- <=> ADP + Orthophosphate + Malonyl-CoA (R00742, EC 6.4.1.2). Catalysed by acetyl-CoA carboxylase, biotin carboxylase subunit: accC (GEOBRER4_25830); acetyl-CoA carboxylase carboxyl transferase subunit alpha: accA (GEOBRER4_11130); acetyl-CoA carboxylase carboxyl transferase subunit beta: accD (GEOBRER4_08600); acetyl-CoA carboxylase biotin carboxyl carrier protein: accB (GEOBRER4_25840).
2) Malonyl-CoA => Malonyl-[acyl-carrier protein]. Malonyl-CoA + Acyl-carrier protein <=> CoA + Malonyl-[acyl-carrier protein] (R01626, EC 2.3.1.39). Catalysed by [acyl-carrier-protein] S-malonyltransferase: fabD-2 (GEOBRER4_10960).
3) From the substrate of step 1: Acetyl-CoA => Acetyl-[acyl-carrier protein]. Reaction R01624. No gene is listed for this step.
4) Acetyl-[acyl-carrier protein] + Malonyl-[acyl-carrier protein] => Acetoacetyl-[acp]. Reaction R04355 (fabF-2), as in step 1 of module M00083.
* Alternative to steps 3-4: Acetyl-CoA + Malonyl-[acyl-carrier protein] => Acetoacetyl-[acp]. Acetyl-CoA + Malonyl-[acyl-carrier protein] <=> Acetoacetyl-[acp] + CoA + CO2 (R10707, EC 2.3.1.180). Catalysed by 3-oxoacyl-[acyl-carrier-protein] synthase III: fabH-2 (GEOBRER4_10950), fabH-1 (GEOBRER4_38740).

[Further reactions]
* Hexanoyl-CoA => trans-Hex-2-enoyl-CoA. Hexanoyl-CoA + FAD <=> trans-Hex-2-enoyl-CoA + FADH2 (R04751, EC 1.3.8.1). Catalysed by butyryl-CoA dehydrogenase: bcd (GEOBRER4_13910).
* 3-Oxohexanoyl-CoA <=> Butanoyl-CoA + Acetyl-CoA. Acetyl-CoA + Butanoyl-CoA <=> CoA + 3-Oxohexanoyl-CoA (R01177, EC 2.3.1.9). Catalysed by acetyl-CoA C-acetyltransferase: thlA_1 (GEOBRER4_13880), thlA_2 (GEOBRER4_29630).
* Butanoyl-CoA <=> Crotonoyl-CoA. Butanoyl-CoA + FAD <=> FADH2 + Crotonoyl-CoA (R01175, EC 1.3.8.1). Catalysed by butyryl-CoA dehydrogenase: bcd.
* Acetoacetyl-CoA <=> Acetyl-CoA. 2 Acetyl-CoA <=> CoA + Acetoacetyl-CoA (R00238, EC 2.3.1.9). Catalysed by acetyl-CoA C-acetyltransferase: thlA_1, thlA_2.
* Hexadecanoic acid => Palmitoyl-CoA. ATP + Hexadecanoic acid + CoA <=> AMP + Palmitoyl-CoA + Diphosphate (R01280, EC 6.2.1.3). Catalysed by long-chain-fatty-acid---CoA ligase: GEOBRER4_19540.
* Hexadecanoyl-[acp] => 3-Oxostearoyl-[acp]. Hexadecanoyl-[acp] + Malonyl-[acyl-carrier protein] <=> 3-Oxostearoyl-[acp] + Acyl-carrier protein + CO2 (R07762, EC 2.3.1.179). Catalysed by 3-oxoacyl-[acyl-carrier-protein] synthase II: fabF-2.
* 3-Oxostearoyl-[acp] => (3R)-3-Hydroxyoctadecanoyl-[acyl-carrier protein]. 3-Oxostearoyl-[acp] + NADPH + H+ <=> (3R)-3-Hydroxyoctadecanoyl-[acyl-carrier protein] + NADP+ (R07763, EC 1.1.1.100). Catalysed by 3-oxoacyl-[acyl-carrier protein] reductase: GEOBRER4_29890.
* (3R)-3-Hydroxyoctadecanoyl-[acyl-carrier protein] => (2E)-Octadecenoyl-[acp]. (3R)-3-Hydroxyoctadecanoyl-[acyl-carrier protein] <=> (2E)-Octadecenoyl-[acp] + H2O (R07764, EC 2.3.1.-, 4.2.1.-). Catalysed by 3-hydroxyacyl-[acyl-carrier-protein] dehydratase: fabZ.
* (2E)-Octadecenoyl-[acp] => Octadecanoyl-[acyl-carrier protein]. (2E)-Octadecenoyl-[acp] + NADH + H+ <=> Octadecanoyl-[acyl-carrier protein] + NAD+ (R07765, EC 1.3.1.9). Catalysed by enoyl-[acyl-carrier protein] reductase I: fabI.

[Modules complete in this genome]
* beta-Oxidation, acyl-CoA synthesis (M00086)
* Fatty acid biosynthesis, initiation (M00082)
* Fatty acid biosynthesis, elongation (M00083)
